Squalene and cholesterol synthesis in Bacillus atrophaeus BACI051 N
Subsystem of AGORA2 Bacillus atrophaeus BACI051 N, a genome-scale metabolic model of Bacillus atrophaeus BACI051 N, version 2.01. It holds 5 reactions and 6 genes.

1. Diphosphomevalonate Decarboxylase, Cytosol
   (R)-5-Diphosphomevalonate + ATP => ADP + Carbon dioxide + Isopentenyl diphosphate + hydrogenphosphate  (cytosol)
   Genes: WP_003327735.1
   MetaNetX MNXR68753

2. Isopentenyl-Diphosphate D-Isomerase, EC 5.3.3.2
   Isopentenyl diphosphate <=> Dimethylallyl diphosphate  (cytosol)
   Genes: BAC51N_RS18815
   Rhea 23287; KEGG R01123; MetaNetX MNXR100796

3. (2E,6E)-farnesyl-diphosphate diphosphate-lyase(alpha-farnesene-forming)
   Farnesyl diphosphate <=> alpha-Farnesene + Diphosphate  (cytosol)
   Genes: WP_004429762.1 or BAC51N_RS18900

4. Hydroxymethylglutaryl CoA synthase, EC 2.3.3.10
   Coenzyme A + proton + Hydroxymethylglutaryl-CoA <=> Acetoacetyl-CoA + Acetyl-CoA + Water  (cytosol)
   Genes: BAC51N_RS02080
   MetaNetX MNXR100660

5. Mevalonate Kinase (ATP) Cytosol
   ATP + (R)-mevalonate => (R)-5-phosphonatomevalonate(3-) + ADP + proton  (cytosol)
   Genes: BAC51N_RS18095
   MetaNetX MNXR3507